Glyoxylate and dicarboxylate metabolism in [Clostridium] sp. CAG:349 (metagenomic species pangenome msp_0854)
Subsystem of Gut microbiome atlas model msp_0854, a genome-scale metabolic model of [Clostridium] sp. CAG:349 (metagenomic species pangenome msp_0854). It holds 7 reactions.
The model file names no subsystems; reactions are grouped by the subsystem or pathway that their identifiers have in BiGG, VMH, KEGG or MetaCyc, so a group may be only a fragment of its pathway.

1. 4-Hydroxy-2-oxoglutarate glyoxylate-lyase (rxn00328), EC 4.1.3.16, 4.1.1.3, 4.1.2.14
   4-Hydroxy-2-oxoglutarate => Pyruvate + Glyoxalate  (cytosol)

2. Glycolate:NAD+ oxidoreductase (rxn00512), EC 1.1.1.26, 1.1.1.29
   NADH + Glyoxalate + H+ => NAD + Glycolate  (cytosol)

3. (S)-2-Hydroxy-acid:oxygen 2-oxidoreductase (rxn00333), EC 1.1.3.15
   O2 + Glycolate => H2O2 + Glyoxalate  (cytosol)

4. Formate:NAD+ oxidoreductase (rxn00371), EC 1.2.1.2
   NAD + Formate => NADH + CO2  (cytosol)

5. glycine synthase (rxn00908), EC 2.1.2.10
   NAD + Glycine + Tetrahydrofolate <=> NADH + CO2 + NH3 + 5-10-Methylenetetrahydrofolate  (cytosol)

6. glycolaldehyde:NAD+ oxidoreductase (rxn00979), EC 1.2.1.21
   H2O + NAD + Glycolaldehyde => NADH + 2 H+ + Glycolate  (cytosol)

7. 2-Phosphoglycolate phosphohydrolase (rxn00980), EC 3.1.3.18
   H2O + 2-Phosphoglycolate => Phosphate + H+ + Glycolate  (cytosol)